A KEGG organism pathway
Organism: Dyella sp. M7H15-1 (Prokaryotes > Bacteria > other Gammaproteobacteria > Dyella)
Projected from a reference pathway through KEGG orthologs, so not all of it need apply to this organism.

## Reactions
- Sulfate => Adenylyl sulfate. ATP + Sulfate <=> Diphosphate + Adenylyl sulfate (R00529, EC 2.7.7.4). Catalysed by bifunctional enzyme CysN/CysC: cysC (EO087_08710); sulfate adenylyltransferase subunit 2: cysD (EO087_08715).
- Adenylyl sulfate => 3'-Phosphoadenylyl sulfate. ATP + Adenylyl sulfate <=> ADP + 3'-Phosphoadenylyl sulfate (R00509, EC 2.7.1.25). Catalysed by bifunctional enzyme CysN/CysC: cysC.
- Thiosulfate => Tetrathionate. 2 Thiosulfate + 2 Ferricytochrome c <=> Tetrathionate + 2 Ferrocytochrome c (R00029, EC 1.8.2.2). Catalysed by thiosulfate dehydrogenase: EO087_13310.
- Hydrogen sulfide => L-Cysteine. O-Acetyl-L-serine + Hydrogen sulfide <=> L-Cysteine + Acetate (R00897, EC 2.5.1.47). Catalysed by cysteine synthase: cysK (EO087_07360).

Name of this pathway: Sulfur cycle - Dyella sp. M7H15-1
KEGG pathway dye01320
Class: Pathway map

Sulfur is one of the six most common chemical elements CHNOPS that constitute living organisms. This map shows a biogeochemical cycle of sulfur compounds and how different microorganisms are responsible for chemical transformations under different environments including atmospheric, hydrospheric and lithospheric environments. Details of chemical reactions and responsible enzymes are shown in map00920 for Sulfur metabolism. Here chemical transformations are represented by KEGG modules, including sulfur reduction from elemental sulfur to hydrogen sulfide by sulfur-reducing bacteria and archaea, sulfide oxidation from hydrogen sulfide to elemental sulfur by sulfur-oxidizing phototrophs, sulfur oxidataion from thiosulfate to sulfate by sulfur-oxidizing chemotrophs, dissimilatory sulfate reduction by sulfate-reducing bacteria and archaea, and assimilatory sulfate reduction by both prokaryotes and eukaryotes excluding animals.
